EMBL GEMs Plesiomonas shigelloides NCTC10360: Transport, Outer Membrane Porin (part 1 of 2)
Organism: Plesiomonas shigelloides NCTC10360
205 reactions and 8 genes.
The model file names no subsystems; reactions are grouped by the subsystem or pathway that their identifiers have in BiGG, VMH, KEGG or MetaCyc, so a group may be only a fragment of its pathway.

1. (S)-Propane-1,2-diol transport via diffusion (extracellular to periplasm)
   (S)-Propane-1,2-diol [extracellular space] <-> (S)-Propane-1,2-diol [periplasm]
   Genes: LPH35_RS11690 or WP_064977582.1 or WP_064977997.1 or WP_082935491.1

2. 23cAMP transport via diffusion (extracellular to periplasm)
   2',3'-Cyclic AMP [extracellular space] <-> 2',3'-Cyclic AMP [periplasm]
   Genes: LPH35_RS11690 or WP_064977582.1 or WP_064977997.1 or WP_082935491.1

3. 23cCMP transport via diffusion (extracellular to periplasm)
   2',3'-Cyclic CMP [extracellular space] <-> 2',3'-Cyclic CMP [periplasm]
   Genes: LPH35_RS11690 or WP_064977582.1 or WP_064977997.1 or WP_082935491.1

4. 23cGMP transport via diffusion (extracellular to periplasm)
   2',3'-Cyclic GMP [extracellular space] <-> 2',3'-Cyclic GMP [periplasm]
   Genes: LPH35_RS11690 or WP_064977582.1 or WP_064977997.1 or WP_082935491.1

5. 23cUMP transport via diffusion (extracellular to periplasm)
   2',3'-Cyclic UMP [extracellular space] <-> 2',3'-Cyclic UMP [periplasm]
   Genes: LPH35_RS11690 or WP_064977582.1 or WP_064977997.1 or WP_082935491.1

6. Dihydroxyphenylacetaldehyde transport via diffusion (extracellular to periplasm)
   3,4-Dihydroxyphenylacetaldehyde [extracellular space] <-> 3,4-Dihydroxyphenylacetaldehyde [periplasm]
   Genes: LPH35_RS11690 or WP_064977582.1 or WP_064977997.1 or WP_082935491.1

7. 3AMP transport via diffusion (extracellular to periplasm)
   3'-AMP [extracellular space] <-> 3'-AMP [periplasm]
   Genes: LPH35_RS11690 or WP_064977582.1 or WP_064977997.1 or WP_082935491.1

8. 3CMP transport via diffusion (extracellular to periplasm)
   3'-cmp [extracellular space] <-> 3'-cmp [periplasm]
   Genes: LPH35_RS11690 or WP_064977582.1 or WP_064977997.1 or WP_082935491.1

9. 3GMP transport via diffusion (extracellular to periplasm)
   3'-GMP [extracellular space] <-> 3'-GMP [periplasm]
   Genes: LPH35_RS11690 or WP_064977582.1 or WP_064977997.1 or WP_082935491.1

10. LalaDgluMdap (tripeptide) transport via diffusion (extracellular to periplasm)
   L-alanine-D-glutamate-meso-2,6-diaminoheptanedioate [extracellular space] <-> L-alanine-D-glutamate-meso-2,6-diaminoheptanedioate [periplasm]
   Genes: LPH35_RS11690 or WP_064977582.1 or WP_064977997.1 or WP_082935491.1

11. 3UMP transport via diffusion (extracellular to periplasm)
   3'-UMP [extracellular space] <-> 3'-UMP [periplasm]
   Genes: LPH35_RS11690 or WP_064977582.1 or WP_064977997.1 or WP_082935491.1

12. 4-hydroxyphenylacetaldehyde transport via diffusion (extracellular to periplasm)
   4-Hydroxyphenylacetaldehyde [extracellular space] <-> 4-Hydroxyphenylacetaldehyde [periplasm]
   Genes: LPH35_RS11690 or WP_064977582.1 or WP_064977997.1 or WP_082935491.1

13. LalaDgluMdapDala (pentapeptide) transport via diffusion (extracellular to periplasm)
   L-alanine-D-glutamate-meso-2,6-diaminoheptanedioate-D-alanine [extracellular space] <-> L-alanine-D-glutamate-meso-2,6-diaminoheptanedioate-D-alanine [periplasm]
   Genes: LPH35_RS11690 or WP_064977582.1 or WP_064977997.1 or WP_082935491.1

14. 4-aminobutyrate transport via diffusion (extracellular to periplasm)
   4-Aminobutanoate [extracellular space] <-> 4-Aminobutanoate [periplasm]
   Genes: LPH35_RS11690 or WP_064977582.1 or WP_064977997.1 or WP_082935491.1

15. Acetaldehyde transport via diffusion (extracellular to periplasm)
   Acetaldehyde [extracellular space] <-> Acetaldehyde [periplasm]
   Genes: LPH35_RS11690 or WP_064977582.1 or WP_064977997.1 or WP_082935491.1

16. N-acetyl-D-galactosamine 1-phosphate transport via diffusion (extracellular to periplasm)
   N-Acetyl-D-galactosamine 1-phosphate [extracellular space] <-> N-Acetyl-D-galactosamine 1-phosphate [periplasm]
   Genes: LPH35_RS11690 or WP_064977582.1 or WP_064977997.1 or WP_082935491.1

17. N-acetyl-D-glucosamine 1-phosphate transport via diffusion (extracellular to periplasm)
   N-Acetyl-D-glucosamine 1-phosphate [extracellular space] <-> N-Acetyl-D-glucosamine 1-phosphate [periplasm]
   Genes: LPH35_RS11690 or WP_064977582.1 or WP_064977997.1 or WP_082935491.1

18. N-Acetyl-D-glucosamine transport via diffusion (extracellular to periplasm)
   N-Acetyl-D-glucosamine [extracellular space] <-> N-Acetyl-D-glucosamine [periplasm]
   Genes: LPH35_RS11690 or WP_064977582.1 or WP_064977997.1 or WP_082935491.1

19. O-Acetyl-L-serine transport via diffusion (extracellular to periplasm)
   O-Acetyl-L-serine [extracellular space] <-> O-Acetyl-L-serine [periplasm]
   Genes: LPH35_RS11690 or WP_064977582.1 or WP_064977997.1 or WP_082935491.1

20. Acetate transport via diffusion (extracellular to periplasm)
   Acetate [extracellular space] <-> Acetate [periplasm]
   Genes: LPH35_RS11690 or LPH35_RS05555 or WP_064977582.1 or LPH35_RS12495 or WP_064977997.1 or WP_082935491.1

21. Adenine transport via diffusion (extracellular to periplasm)
   Adenine [extracellular space] <-> Adenine [periplasm]
   Genes: LPH35_RS11690 or WP_064977582.1 or WP_064977997.1 or WP_082935491.1

22. Agmatine transport via diffusion (extracellular to periplasm)
   Agmatine [extracellular space] <-> Agmatine [periplasm]
   Genes: LPH35_RS11690 or WP_064977582.1 or WP_064977997.1 or WP_082935491.1

23. D-alanyl-D-alanine (DalaDala) transport via diffusion (extracellular to periplasm)
   D-Alanyl-D-alanine [extracellular space] <-> D-Alanyl-D-alanine [periplasm]
   Genes: LPH35_RS11690 or WP_064977582.1 or WP_064977997.1 or WP_082935491.1

24. L-alanine transport via diffusion (extracellular to periplasm)
   L-Alanine [extracellular space] <-> L-Alanine [periplasm]
   Genes: LPH35_RS11690 or WP_064977582.1 or WP_064977997.1 or WP_082935491.1

25. Allantoin transport via diffusion (extracellular to periplasm)
   Allantoin [extracellular space] <-> Allantoin [periplasm]
   Genes: LPH35_RS11690 or WP_064977582.1 or WP_064977997.1 or WP_082935491.1

26. AMP transport via diffusion (extracellular to periplasm)
   AMP [extracellular space] <-> AMP [periplasm]
   Genes: LPH35_RS11690 or WP_064977582.1 or WP_064977997.1 or WP_082935491.1

27. GlcNAc-anhMurNAc transport via diffusion (extracellular to periplasm)
   N-Acetyl-D-glucosamine(anhydrous)N-Acetylmuramic acid [extracellular space] <-> N-Acetyl-D-glucosamine(anhydrous)N-Acetylmuramic acid [periplasm]
   Genes: LPH35_RS11690 or WP_064977582.1 or WP_064977997.1 or WP_082935491.1

28. L-arabinose transport via diffusion (extracellular to periplasm)
   L-Arabinose [extracellular space] <-> L-Arabinose [periplasm]
   Genes: LPH35_RS11690 or WP_064977582.1 or WP_064977997.1 or WP_082935491.1

29. Arbutin transport via diffusion (extracellular to periplasm)
   Arbutin [extracellular space] -> Arbutin [periplasm]
   Genes: LPH35_RS11690 or WP_064977582.1 or WP_064977997.1 or WP_082935491.1

30. L-arginine transport via diffusion (extracellular to periplasm)
   L-Arginine [extracellular space] <-> L-Arginine [periplasm]
   Genes: LPH35_RS11690 or WP_064977582.1 or WP_064977997.1 or WP_082935491.1

31. L-asparagine transport via diffusion (extracellular to periplasm)
   L-Asparagine [extracellular space] <-> L-Asparagine [periplasm]
   Genes: LPH35_RS11690 or WP_064977582.1 or WP_064977997.1 or WP_082935491.1

32. Arsenite transport via diffusion (extracellular to periplasm)
   Arsenite [extracellular space] <-> Arsenite [periplasm]
   Genes: LPH35_RS11690 or WP_064977582.1 or WP_064977997.1 or WP_082935491.1

33. L-aspartate transport via diffusion (extracellular to periplasm)
   L-Aspartate [extracellular space] <-> L-Aspartate [periplasm]
   Genes: LPH35_RS11690 or WP_064977582.1 or WP_064977997.1 or WP_082935491.1

34. Butyrate transport via diffusion (extracellular to periplasm)
   Butyrate (n-C4:0) [extracellular space] <-> Butyrate (n-C4:0) [periplasm]
   Genes: LPH35_RS11690 or LPH35_RS05555 or WP_064977582.1 or LPH35_RS12495 or WP_064977997.1 or WP_082935491.1

35. Calcium (Ca+2) transport via diffusion (extracellular to periplasm), EC 3.6.3.8
   Calcium [extracellular space] <-> Calcium [periplasm]
   Genes: LPH35_RS11690 or LPH35_RS05555 or WP_064977582.1 or LPH35_RS12495 or WP_064977997.1 or WP_082935491.1

36. Cadmium (Cd+2) transport via diffusion (extracellular to periplasm)
   Cadmium [extracellular space] <-> Cadmium [periplasm]
   Genes: LPH35_RS11690 or LPH35_RS05555 or WP_064977582.1 or LPH35_RS12495 or WP_064977997.1 or WP_082935491.1

37. L-Cysteinylglycine transport via diffusion (extracellular to periplasm)
   Cys-Gly [extracellular space] <-> Cys-Gly [periplasm]
   Genes: LPH35_RS11690 or WP_064977582.1 or WP_064977997.1 or WP_082935491.1

38. Choline transport via diffusion (extracellular to periplasm)
   Choline [extracellular space] <-> Choline [periplasm]
   Genes: LPH35_RS11690 or WP_064977582.1 or WP_064977997.1 or WP_082935491.1

39. Chitobiose transport via diffusion (extracellular to periplasm)
   N,N'-diacetylchitobiose [extracellular space] <-> N,N'-diacetylchitobiose [periplasm]
   Genes: LPH35_RS11690 or WP_064977582.1 or WP_064977997.1 or WP_082935491.1

40. Chloride (Cl-1) transport via diffusion (extracellular to periplasm)
   Chloride [extracellular space] <-> Chloride [periplasm]
   Genes: LPH35_RS11690 or LPH35_RS05555 or WP_064977582.1 or LPH35_RS12495 or WP_064977997.1 or WP_082935491.1

41. CMP transport via diffusion (extracellular to periplasm)
   CMP [extracellular space] <-> CMP [periplasm]
   Genes: LPH35_RS11690 or WP_064977582.1 or WP_064977997.1 or WP_082935491.1

42. Chloramphenicol transport via diffusion (extracellular to periplasm)
   Chloramphenicol [extracellular space] <-> Chloramphenicol [periplasm]
   Genes: LPH35_RS11690 or WP_064977582.1 or WP_064977997.1 or WP_082935491.1

43. CO2 transport via diffusion (extracellular to periplasm)
   CO2 [extracellular space] <-> CO2 [periplasm]
   Genes: LPH35_RS11690 or LPH35_RS05555 or WP_064977582.1 or LPH35_RS12495 or WP_064977997.1 or WP_082935491.1

44. Cobalt (Co+2) transport via diffusion (extracellular to periplasm)
   Co2+ [extracellular space] <-> Co2+ [periplasm]
   Genes: LPH35_RS11690 or LPH35_RS05555 or WP_064977582.1 or LPH35_RS12495 or WP_064977997.1 or WP_082935491.1

45. L-carnitine transport via diffusion (extracellular to periplasm)
   L-Carnitine [extracellular space] <-> L-Carnitine [periplasm]
   Genes: LPH35_RS11690 or WP_064977582.1 or WP_064977997.1 or WP_082935491.1

46. Copper (Cu+2) transport via diffusion (extracellular to periplasm)
   Cu2+ [extracellular space] <-> Cu2+ [periplasm]
   Genes: LPH35_RS11690 or LPH35_RS05555 or WP_064977582.1 or LPH35_RS12495 or WP_064977997.1 or WP_082935491.1

47. Copper (Cu+1) transport via diffusion (extracellular to periplasm)
   Cu+ [extracellular space] <-> Cu+ [periplasm]
   Genes: LPH35_RS11690 or LPH35_RS05555 or WP_064977582.1 or LPH35_RS12495 or WP_064977997.1 or WP_082935491.1

48. Cyanide transport via diffusion (extracellular to periplasm)
   Hydrogen cyanide [extracellular space] <-> Hydrogen cyanide [periplasm]
   Genes: LPH35_RS11690 or WP_064977582.1 or WP_064977997.1 or WP_082935491.1

49. L-cysteine transport via diffusion (extracellular to periplasm)
   L-Cysteine [extracellular space] <-> L-Cysteine [periplasm]
   Genes: LPH35_RS11690 or WP_064977582.1 or WP_064977997.1 or WP_082935491.1

50. Cytidine transport via diffusion (extracellular to periplasm)
   Cytidine [extracellular space] <-> Cytidine [periplasm]
   Genes: LPH35_RS11690 or WP_064977582.1 or WP_064977997.1 or WP_082935491.1

51. D-Alanine transport via diffusion (extracellular to periplasm)
   D-Alanine [extracellular space] <-> D-Alanine [periplasm]
   Genes: LPH35_RS11690 or WP_064977582.1 or WP_064977997.1 or WP_082935491.1

52. DAMP transport via diffusion (extracellular to periplasm)
   DAMP [extracellular space] <-> DAMP [periplasm]
   Genes: LPH35_RS11690 or WP_064977582.1 or WP_064977997.1 or WP_082935491.1

53. 1,5-Diaminopentane transport via diffusion (extracellular to periplasm)
   1,5-Diaminopentane [extracellular space] <-> 1,5-Diaminopentane [periplasm]
   Genes: LPH35_RS11690 or WP_064977582.1 or WP_064977997.1 or WP_082935491.1

54. D-arabinose transport via diffusion (extracellular to periplasm)
   D Arabinose [extracellular space] <-> D Arabinose [periplasm]
   Genes: LPH35_RS11690 or WP_064977582.1 or WP_064977997.1 or WP_082935491.1

55. Decanoate transport via diffusion (extracellular to periplasm)
   Decanoate (n-C10:0) [extracellular space] <-> Decanoate (n-C10:0) [periplasm]
   Genes: LPH35_RS11690 or WP_064977582.1 or WP_064977997.1 or WP_082935491.1

56. DCMP transport via diffusion (extracellular to periplasm)
   DCMP [extracellular space] <-> DCMP [periplasm]
   Genes: LPH35_RS11690 or WP_064977582.1 or WP_064977997.1 or WP_082935491.1

57. DGMP transport via diffusion (extracellular to periplasm)
   DGMP [extracellular space] <-> DGMP [periplasm]
   Genes: LPH35_RS11690 or WP_064977582.1 or WP_064977997.1 or WP_082935491.1

58. Deoxyguanosine transport via diffusion (extracellular to periplasm)
   Deoxyguanosine [extracellular space] <-> Deoxyguanosine [periplasm]
   Genes: LPH35_RS11690 or WP_064977582.1 or WP_064977997.1 or WP_082935491.1

59. DIMP transport via diffusion (extracellular to periplasm)
   DIMP [extracellular space] <-> DIMP [periplasm]
   Genes: LPH35_RS11690 or WP_064977582.1 or WP_064977997.1 or WP_082935491.1

60. Deoxyinosine transport via diffusion (extracellular to periplasm)
   Deoxyinosine [extracellular space] <-> Deoxyinosine [periplasm]
   Genes: LPH35_RS11690 or WP_064977582.1 or WP_064977997.1 or WP_082935491.1

61. Dimethyl sulfoxide transport via diffusion (extracellular to periplasm)
   Dimethyl sulfoxide [extracellular space] <-> Dimethyl sulfoxide [periplasm]
   Genes: LPH35_RS11690 or WP_064977582.1 or WP_064977997.1 or WP_082935491.1

62. Dimethyl sulfide transport via diffusion (extracellular to periplasm)
   Dimethyl sulfide [extracellular space] <-> Dimethyl sulfide [periplasm]
   Genes: LPH35_RS11690 or WP_064977582.1 or WP_064977997.1 or WP_082935491.1

63. Dopamine transport via diffusion (extracellular to periplasm)
   Dopamine [extracellular space] <-> Dopamine [periplasm]
   Genes: LPH35_RS11690 or WP_064977582.1 or WP_064977997.1 or WP_082935491.1

64. Doxorubicin transport via diffusion (extracellular to periplasm)
   Doxorubicin [extracellular space] <-> Doxorubicin [periplasm]
   Genes: LPH35_RS11690 or WP_064977582.1 or WP_064977997.1 or WP_082935491.1

65. DTMP transport via diffusion (extracellular to periplasm)
   DTMP [extracellular space] <-> DTMP [periplasm]
   Genes: LPH35_RS11690 or WP_064977582.1 or WP_064977997.1 or WP_082935491.1

66. DUMP transport via diffusion (extracellular to periplasm)
   DUMP [extracellular space] <-> DUMP [periplasm]
   Genes: LPH35_RS11690 or WP_064977582.1 or WP_064977997.1 or WP_082935491.1

67. Ethanolamine transport via diffusion (extracellular)
   Ethanolamine [extracellular space] <-> Ethanolamine [periplasm]
   Genes: LPH35_RS11690 or WP_064977582.1 or WP_064977997.1 or WP_082935491.1

68. Ethanol transport via diffusion (extracellular to periplasm)
   Ethanol [extracellular space] <-> Ethanol [periplasm]
   Genes: LPH35_RS11690 or LPH35_RS05555 or WP_064977582.1 or LPH35_RS12495 or WP_064977997.1 or WP_082935491.1

69. Formaldehyde transport via diffusion (extracellular to periplasm)
   Formaldehyde [extracellular space] <-> Formaldehyde [periplasm]
   Genes: LPH35_RS11690 or WP_064977582.1 or WP_064977997.1 or WP_082935491.1

70. Iron (II) transport via diffusion (extracellular to periplasm)
   Fe2+ [extracellular space] <-> Fe2+ [periplasm]
   Genes: LPH35_RS11690 or LPH35_RS05555 or WP_064977582.1 or LPH35_RS12495 or WP_064977997.1 or WP_082935491.1

71. Iron (III) transport via diffusion (extracellular to periplasm)
   Fe3+ [extracellular space] <-> Fe3+ [periplasm]
   Genes: LPH35_RS11690 or LPH35_RS05555 or WP_064977582.1 or LPH35_RS12495 or WP_064977997.1 or WP_082935491.1

72. Ferrioxamine G transport via diffusion extracellular to periplasm
   Ferrioxamine-G [extracellular space] <-> Ferrioxamine-G [periplasm]

73. Formate transport via diffusion (extracellular to periplasm)
   Formate [extracellular space] <-> Formate [periplasm]
   Genes: LPH35_RS11690 or LPH35_RS05555 or WP_064977582.1 or LPH35_RS12495 or WP_064977997.1 or WP_082935491.1

74. D-fructose transport via diffusion (extracellular to periplasm)
   D-Fructose [extracellular space] <-> D-Fructose [periplasm]
   Genes: LPH35_RS11690 or WP_064977582.1 or WP_064977997.1 or WP_082935491.1

75. L-fucose transport via diffusion (extracellular to periplasm)
   L-Fucose [extracellular space] <-> L-Fucose [periplasm]
   Genes: LPH35_RS11690 or WP_064977582.1 or WP_064977997.1 or WP_082935491.1

76. Fumarate transport via diffusion (extracellular to periplasm)
   Fumarate [extracellular space] <-> Fumarate [periplasm]
   Genes: LPH35_RS11690 or WP_064977582.1 or WP_064977997.1 or WP_082935491.1

77. Fusidic acid transport via diffusion (extracellular to periplasm)
   Fusidic acid [extracellular space] <-> Fusidic acid [periplasm]
   Genes: LPH35_RS11690 or WP_064977582.1 or WP_064977997.1 or WP_082935491.1

78. D-glucose 1-phosphate transport via diffusion
   D-Glucose 1-phosphate [extracellular space] <-> D-Glucose 1-phosphate [periplasm]
   Genes: LPH35_RS11690 or WP_064977582.1 or WP_064977997.1 or WP_082935491.1

79. Glycero-3-phosphocholine transport via diffusion (extracellular to periplasm)
   Sn-Glycero-3-phosphocholine [extracellular space] <-> Sn-Glycero-3-phosphocholine [periplasm]
   Genes: LPH35_RS11690 or WP_064977582.1 or WP_064977997.1 or WP_082935491.1

80. Glycero-3-phosphoethanolamine transport via diffusion (extracellular to periplasm)
   Sn-Glycero-3-phosphoethanolamine [extracellular space] <-> Sn-Glycero-3-phosphoethanolamine [periplasm]
   Genes: LPH35_RS11690 or WP_064977582.1 or WP_064977997.1 or WP_082935491.1

81. Glycerophoglycerol transport via diffusion (extracellular to periplasm)
   Glycerophosphoglycerol [extracellular space] <-> Glycerophosphoglycerol [periplasm]
   Genes: LPH35_RS11690 or WP_064977582.1 or WP_064977997.1 or WP_082935491.1

82. Glycero-3-phospho-1-inositol transport via diffusion (extracellular to periplasm)
   Sn-Glycero-3-phospho-1-inositol [extracellular space] <-> Sn-Glycero-3-phospho-1-inositol [periplasm]
   Genes: LPH35_RS11690 or WP_064977582.1 or WP_064977997.1 or WP_082935491.1

83. Glycerophosphserine transport via diffusion (extracellular to periplasm)
   Glycerophosphoserine [extracellular space] <-> Glycerophosphoserine [periplasm]
   Genes: LPH35_RS11690 or WP_064977582.1 or WP_064977997.1 or WP_082935491.1

84. D-galactose 1-phosphate transport via diffusion (extracellular to periplasm)
   Alpha-D-Galactose 1-phosphate [extracellular space] <-> Alpha-D-Galactose 1-phosphate [periplasm]
   Genes: LPH35_RS11690 or WP_064977582.1 or WP_064977997.1 or WP_082935491.1

85. Beta D-galactose transport via diffusion (extracellular to periplasm)
   Beta D-Galactose [extracellular space] <-> Beta D-Galactose [periplasm]
   Genes: LPH35_RS11690 or WP_064977582.1 or WP_064977997.1 or WP_082935491.1

86. D-galactose transport via diffusion (extracellular to periplasm)
   D-Galactose [extracellular space] <-> D-Galactose [periplasm]
   Genes: LPH35_RS11690 or WP_064977582.1 or WP_064977997.1 or WP_082935491.1

87. Galactitol transport via diffusion (extracellular to periplasm)
   Galactitol [extracellular space] <-> Galactitol [periplasm]
   Genes: LPH35_RS11690 or WP_064977582.1 or WP_064977997.1 or WP_082935491.1

88. GDP transport via diffusion (extracellular to periplasm)
   GDP [extracellular space] <-> GDP [periplasm]
   Genes: LPH35_RS11690 or WP_064977582.1 or WP_064977997.1 or WP_082935491.1

89. D-gluconate transport via diffusion (extracellular to periplasm)
   D-Gluconate [extracellular space] <-> D-Gluconate [periplasm]
   Genes: LPH35_RS11690 or WP_064977582.1 or WP_064977997.1 or WP_082935491.1

90. Glucose transport via diffusion (extracellular to periplasm)
   D-Glucose [extracellular space] <-> D-Glucose [periplasm]
   Genes: LPH35_RS11690 or WP_064977582.1 or WP_064977997.1 or WP_082935491.1

91. D-glucuronate 1-phosphate transport via diffusion (extracellular to periplasm)
   D-Glucuronate 1-phosphate [extracellular space] <-> D-Glucuronate 1-phosphate [periplasm]
   Genes: LPH35_RS11690 or WP_064977582.1 or WP_064977997.1 or WP_082935491.1

92. D-glucuronat transport via diffusion (extracellular to periplasm)
   D-Glucuronate [extracellular space] <-> D-Glucuronate [periplasm]
   Genes: LPH35_RS11690 or LPH35_RS05555 or WP_064977582.1 or LPH35_RS12495 or WP_064977997.1 or WP_082935491.1

93. L-glutamine transport via diffusion (extracellular to periplasm)
   L-Glutamine [extracellular space] <-> L-Glutamine [periplasm]
   Genes: LPH35_RS11690 or WP_064977582.1 or WP_064977997.1 or WP_082935491.1

94. L-glutamate transport via diffusion (extracellular to periplasm)
   L-Glutamate [extracellular space] <-> L-Glutamate [periplasm]
   Genes: LPH35_RS11690 or WP_064977582.1 or WP_064977997.1 or WP_082935491.1

95. Glyceraldehyde transport via diffusion (extracellular to periplasm)
   D-Glyceraldehyde [extracellular space] <-> D-Glyceraldehyde [periplasm]
   Genes: LPH35_RS11690 or WP_064977582.1 or WP_064977997.1 or WP_082935491.1

96. Glycine betaine transport via diffusion (extracellular to periplasm)
   Glycine betaine [extracellular space] <-> Glycine betaine [periplasm]
   Genes: LPH35_RS11690 or WP_064977582.1 or WP_064977997.1 or WP_082935491.1

97. Glycerol-2-phosphate transport via diffusion (extracellular to periplasm)
   Glycerol 2-phosphate [extracellular space] <-> Glycerol 2-phosphate [periplasm]
   Genes: LPH35_RS11690 or WP_064977582.1 or WP_064977997.1 or WP_082935491.1

98. Glycerol-3-phosphate transport via diffusion (extracellular to periplasm)
   Glycerol 3-phosphate [extracellular space] <-> Glycerol 3-phosphate [periplasm]
   Genes: LPH35_RS11690 or WP_064977582.1 or WP_064977997.1 or WP_082935491.1

99. D-glycerate transport via diffusion (extracellular to periplasm)
   (R)-Glycerate [extracellular space] <-> (R)-Glycerate [periplasm]
   Genes: LPH35_RS11690 or WP_064977582.1 or WP_064977997.1 or WP_082935491.1

100. Glycolate transport via diffusion (extracellular to periplasm)
   Glycolate [extracellular space] <-> Glycolate [periplasm]
   Genes: LPH35_RS11690 or WP_064977582.1 or WP_064977997.1 or WP_082935491.1

101. Glycerol transport via diffusion (extracellular to periplasm)
   Glycerol [extracellular space] <-> Glycerol [periplasm]
   Genes: LPH35_RS11690 or LPH35_RS05555 or WP_064977582.1 or LPH35_RS12495 or WP_064977997.1 or WP_082935491.1

102. Glycine transport via diffusion (extracellular to periplasm)
   Glycine [extracellular space] <-> Glycine [periplasm]
   Genes: LPH35_RS11690 or WP_064977582.1 or WP_064977997.1 or WP_082935491.1

103. GMP transport via diffusion (extracellular to periplasm)
   GMP [extracellular space] <-> GMP [periplasm]
   Genes: LPH35_RS11690 or WP_064977582.1 or WP_064977997.1 or WP_082935491.1